AGORA2 Ruminococcus bicirculans ERR2230101: Citric acid cycle
Organism: Ruminococcus bicirculans ERR2230101
9 reactions and 5 genes.

1. aconitase (half-reaction A, Citrate hydro-lyase), EC 4.2.1.3
   Citrate <=> cis-Aconitate + H2O  (cytosol)
   Genes: ERR2230101.contigs.RAST.CDS.1293 and unknown gene
   MetaNetX MNXR443

2. aconitase (half-reaction B, Isocitrate hydro-lyase), EC 4.2.1.3
   cis-Aconitate + H2O <=> Isocitrate  (cytosol)
   Genes: ERR2230101.contigs.RAST.CDS.1293 and unknown gene
   MetaNetX MNXR30609

3. isocitrate dehydrogenase NAD, EC 1.1.1.41
   Isocitrate + NAD+ <=> 2-Oxoglutarate + CO2 + NADH  (cytosol)
   MetaNetX MNXR31728

4. isocitrate dehydrogenase (NADP), EC 1.1.1.42
   Isocitrate + NADP+ <=> 2-Oxoglutarate + CO2 + NADPH  (cytosol)

5. fumarate reductase, EC 1.3.99.1
   2-Demethylmenaquinol 8 + Fumarate => 2-Demethylmenaquinone 8 + Succinate  (cytosol)
   MetaNetX MNXR69006

6. fumarate reductase, EC 1.3.99.1
   Fumarate + Ubiquinol-8 => Ubiquinone-8 + Succinate  (cytosol)

7. Fumarase, EC 4.2.1.2
   Fumarate + H2O <=> L-malate  (cytosol)
   Genes: ERR2230101.contigs.RAST.CDS.1759 or ERR2230101.contigs.RAST.CDS.1029
   Rhea 12463; KEGG R01082; MetaNetX MNXR99705

8. Oxaloacetate synthase, reversible, EC 2.3.3.1, 2.3.3.3, 4.1.3.7
   Citrate + CoA + H+ <=> Acetyl-CoA + H2O + Oxaloacetate  (cytosol)
   Genes: ERR2230101.contigs.RAST.CDS.2526
   MetaNetX MNXR1298

9. phosphoenolpyruvate carboxykinase, EC 4.1.1.49
   ATP + Oxaloacetate <=> ADP + CO2 + Phosphoenolpyruvate  (cytosol)
   Genes: ERR2230101.contigs.RAST.CDS.1125
   MetaNetX MNXR4383